One subsystem of AGORA2 Cutibacterium acnes PRP 38, a genome-scale metabolic model of Cutibacterium acnes PRP 38, version 2.01: 3 reactions and 5 genes.

1. CDP-3,6-dideoxy-D-glucose 2-epimerase
   CDP-3,6-dideoxy-D-glucose <=> CDP-3,6-dideoxy-D-mannose  (cytosol)
   Genes: TICEST70_RS06830

2. Glucose-1-Phosphate Thymidylyltransferase, EC 2.7.7.24
   dTTP + D-Glucose 1-phosphate + H+ => dTDP-glucose(2-) + Diphosphate  (cytosol)
   Genes: WP_002522732.1 or TICEST70_RS07880

3. ATP:D-ribose-5-phosphate 1-phosphotransferase
   ATP + alpha-D-Ribose 5-phosphate <=> ADP + H+ + D-Ribose 1,5-bisphosphate  (cytosol)
   Genes: TICEST70_RS02850 or WP_002523949.1

Genes: TICEST70_RS06830, WP_002522732.1, TICEST70_RS07880, TICEST70_RS02850, WP_002523949.1

Subsystem: Nucleotide sugar metabolism